A KEGG organism pathway
Organism: Planococcus sp. Y42 (Prokaryotes > Bacteria > Bacilli > Planococcus)
Projected from a reference pathway through KEGG orthologs, so not all of it need apply to this organism.

Reaction sequence 1:
1) D-Fructose 6-phosphate => D-Glucosamine 6-phosphate. L-Glutamine + D-Fructose 6-phosphate <=> L-Glutamate + D-Glucosamine 6-phosphate (R00768, EC 2.6.1.16). Catalysed by glutamine---fructose-6-phosphate transaminase (isomerizing): B0X71_00970.
2) D-Glucosamine 6-phosphate => alpha-D-Glucosamine 1-phosphate. alpha-D-Glucosamine 1-phosphate <=> D-Glucosamine 6-phosphate (R02060, EC 5.4.2.10). Catalysed by phosphoglucosamine mutase: B0X71_00965.
3) alpha-D-Glucosamine 1-phosphate => N-Acetyl-alpha-D-glucosamine 1-phosphate. Acetyl-CoA + alpha-D-Glucosamine 1-phosphate <=> CoA + N-Acetyl-alpha-D-glucosamine 1-phosphate (R05332, EC 2.3.1.157). Catalysed by bifunctional UDP-N-acetylglucosamine pyrophosphorylase / glucosamine-1-phosphate N-acetyltransferase: B0X71_00235.
4) N-Acetyl-alpha-D-glucosamine 1-phosphate => UDP-N-acetyl-alpha-D-glucosamine. UTP + N-Acetyl-alpha-D-glucosamine 1-phosphate <=> Diphosphate + UDP-N-acetyl-alpha-D-glucosamine (R00416, EC 2.7.7.23). Catalysed by bifunctional UDP-N-acetylglucosamine pyrophosphorylase / glucosamine-1-phosphate N-acetyltransferase: B0X71_00235.
5) UDP-N-acetyl-alpha-D-glucosamine => UDP-N-acetyl-3-(1-carboxyvinyl)-D-glucosamine. Phosphoenolpyruvate + UDP-N-acetyl-alpha-D-glucosamine <=> UDP-N-acetyl-3-(1-carboxyvinyl)-D-glucosamine + Orthophosphate (R00660, EC 2.5.1.7). Catalysed by UDP-N-acetylglucosamine 1-carboxyvinyltransferase: B0X71_14955, B0X71_15095.
6) UDP-N-acetyl-3-(1-carboxyvinyl)-D-glucosamine => UDP-N-acetylmuramate. UDP-N-acetylmuramate + NAD+ <=> UDP-N-acetyl-3-(1-carboxyvinyl)-D-glucosamine + NADH + H+ (R03191, EC 1.3.1.98). Catalysed by UDP-N-acetylmuramate dehydrogenase: B0X71_02450. Alternatively: UDP-N-acetylmuramate + NADP+ <=> UDP-N-acetyl-3-(1-carboxyvinyl)-D-glucosamine + NADPH + H+ (R03192, EC 1.3.1.98). Catalysed by UDP-N-acetylmuramate dehydrogenase: B0X71_02450.

Reaction sequence 2:
1) UDP-N-acetyl-alpha-D-glucosamine => UDP-2-acetamido-2,6-dideoxy-beta-L-arabino-hexos-4-ulose. UDP-N-acetyl-alpha-D-glucosamine <=> UDP-2-acetamido-2,6-dideoxy-beta-L-arabino-hexos-4-ulose + H2O (R09697, EC 4.2.1.115). Catalysed by UDP-N-acetylglucosamine 4,6-dehydratase: B0X71_14595.
2) UDP-2-acetamido-2,6-dideoxy-beta-L-arabino-hexos-4-ulose <=> UDP-2-acetamido-2,6-dideoxy-beta-L-lyxo-4-hexulose (R12553, EC 1.1.1.367). Catalysed by UDP-2-acetamido-2,6-beta-L-arabino-hexul-4-ose reductase: B0X71_14590.
3) UDP-2-acetamido-2,6-dideoxy-beta-L-lyxo-4-hexulose => UDP-2-acetamido-2,6-dideoxy-beta-L-talose. UDP-2-acetamido-2,6-dideoxy-beta-L-lyxo-4-hexulose + NADPH + H+ <=> UDP-2-acetamido-2,6-dideoxy-beta-L-talose + NADP+ (R12552, EC 1.1.1.367). Catalysed by UDP-2-acetamido-2,6-beta-L-arabino-hexul-4-ose reductase: B0X71_14590.
4) UDP-2-acetamido-2,6-dideoxy-beta-L-talose <=> UDP-N-acetyl-beta-L-fucosamine (R10676, EC 5.1.3.28). Catalysed by UDP-N-acetyl-L-fucosamine synthase: B0X71_14585.

Reaction sequence 3:
1) alpha-D-Glucose => alpha-D-Glucose 6-phosphate. ATP + alpha-D-Glucose <=> ADP + alpha-D-Glucose 6-phosphate (R01786, EC 2.7.1.2). Catalysed by glucokinase: B0X71_13555, B0X71_18065.
2) alpha-D-Glucose 6-phosphate => D-Glucose 1-phosphate. D-Glucose 1-phosphate <=> alpha-D-Glucose 6-phosphate (R00959, EC 5.4.2.2). Catalysed by phosphoglucomutase: B0X71_13740.
3) D-Glucose 1-phosphate => UDP-glucose. UTP + D-Glucose 1-phosphate <=> Diphosphate + UDP-glucose (R00289, EC 2.7.7.9). Catalysed by UTP--glucose-1-phosphate uridylyltransferase: B0X71_13745.

Reaction sequence 4:
1) UDP-glucose => UDP-glucuronate. UDP-glucose + H2O + 2 NAD+ <=> UDP-glucuronate + 2 NADH + 2 H+ (R00286, EC 1.1.1.22). Catalysed by UDPglucose 6-dehydrogenase: B0X71_10470.
2) UDP-glucuronate <=> UDP-D-galacturonate (R01385, EC 5.1.3.6). Catalysed by UDP-glucuronate 4-epimerase: B0X71_10460, B0X71_14720.

Reaction sequence 5 (genes listed for only part of it):
1) UDP-N-acetyl-alpha-D-glucosamine => UDP-N-acetyl-2-amino-2-deoxy-D-glucuronate. UDP-N-acetyl-alpha-D-glucosamine + 2 NAD+ + H2O <=> UDP-N-acetyl-2-amino-2-deoxy-D-glucuronate + 2 NADH + 2 H+ (R00421, EC 1.1.1.136). Catalysed by UDP-N-acetyl-D-glucosamine/UDP-N-acetyl-D-galactosamine dehydrogenase: B0X71_14740.
2) UDP-N-acetyl-2-amino-2-deoxy-D-glucuronate <=> UDP-N-acetyl-D-galactosaminuronic acid. Reaction R08706. No gene is listed for this step.
3) From the substrate of step 1: UDP-N-acetyl-alpha-D-glucosamine <=> UDP-N-acetyl-D-galactosamine. Reaction R00418. No gene is listed for this step.
4) UDP-N-acetyl-D-galactosamine => UDP-N-acetyl-D-galactosaminuronic acid. UDP-N-acetyl-D-galactosamine + 2 NAD+ + H2O <=> UDP-N-acetyl-D-galactosaminuronic acid + 2 NADH + 2 H+ (R06894, EC 1.1.1.-). Catalysed by UDP-N-acetyl-D-glucosamine/UDP-N-acetyl-D-galactosamine dehydrogenase: B0X71_14740.

Further reactions:
UDP-N-acetyl-alpha-D-glucosamine => UDP-2-acetamido-4-dehydro-2,6-dideoxyglucose. UDP-N-acetyl-alpha-D-glucosamine <=> UDP-2-acetamido-4-dehydro-2,6-dideoxyglucose + H2O (R10266, EC 4.2.1.135). Catalysed by UDP-N-acetylglucosamine 4,6-dehydratase: B0X71_14665.
UDP-N-acetyl-2-amino-2-deoxy-D-glucuronate => UDP-2-acetamido-2-deoxy-alpha-D-ribo-hex-3-uluronate. UDP-N-acetyl-2-amino-2-deoxy-D-glucuronate + NAD+ <=> UDP-2-acetamido-2-deoxy-alpha-D-ribo-hex-3-uluronate + NADH + H+ (R10140, EC 1.1.1.335). Catalysed by UDP-N-acetyl-2-amino-2-deoxyglucuronate dehydrogenase: B0X71_16965, B0X71_16970.
UDP-N-acetyl-alpha-D-glucosamine <=> UDP-N-acetyl-D-mannosamine (R00420, EC 5.1.3.14). Catalysed by UDP-N-acetylglucosamine 2-epimerase (non-hydrolysing): B0X71_15020.
UDP-glucose <=> UDP-alpha-D-galactose (R00291, EC 5.1.3.2). Catalysed by UDP-glucose 4-epimerase: B0X71_14730.
D-Glucose 1-phosphate => ADP-glucose. ATP + D-Glucose 1-phosphate <=> Diphosphate + ADP-glucose (R00948, EC 2.7.7.27). Catalysed by glucose-1-phosphate adenylyltransferase: B0X71_02930, B0X71_02935.
alpha-D-Glucose 6-phosphate <=> D-Fructose 6-phosphate (R13199, EC 5.3.1.9). Catalysed by glucose-6-phosphate isomerase: B0X71_18060.
D-Fructose => D-Fructose 6-phosphate. ATP + D-Fructose <=> ADP + D-Fructose 6-phosphate (R00760, EC 2.7.1.4). Catalysed by fructokinase: B0X71_16005.

The pathway described above: Biosynthesis of nucleotide sugars - Planococcus sp. Y42
KEGG pathway pmar01250
Class: Pathway map

Modules complete in this genome:
UDP-Glc biosynthesis, Glc => UDP-Glc (M00549)
UDP-L-FucNAc biosynthesis, UDP-GlcNAc => UDP-L-FucNAc (M00923)
UDP-GlcNAc biosynthesis, prokaryotes, Fru-6P => UDP-GlcNAc (M00909)
UDP-MurNAc biosynthesis, Fru-6P => UDP-MurNAc (M00995)
UDP-GlcA/GalA biosynthesis, UDP-Glc => UDP-GlcA => UDP-GalA (M00999)
